One subsystem of Model Exported from COBRA Toolbox (emilpaulitz/PCM), a genome-scale metabolic model of an organism or community that the file does not name: 4 reactions.

1. L-ornithine:2-oxo-acid aminotransferase
   alpha-Ketoglutarate, 2-Oxoglutarate + L-Ornithine + H+, proton -> Glutamate + L-glutamic  (chloroplast)
   Note: Evidence and GPR from Uniprot or BRENDA

2. L-ornithine:2-oxo-acid aminotransferase (reversible)
   Glutamate + L-glutamic -> alpha-Ketoglutarate, 2-Oxoglutarate + L-Ornithine + H+, proton  (chloroplast)
   Note: Evidence and GPR from Uniprot or BRENDA

3. (spontaneous) (reversible)
   H2O, water + H+, proton + (S)-1-pyrroline-5-carboxylate -> L-glutamic  (chloroplast)

4. (spontaneous)
   L-glutamic -> H2O, water + H+, proton + (S)-1-pyrroline-5-carboxylate  (chloroplast)

Subsystem: MetaCyc:L-Ndelta-acetylornithine biosynthesis